Organism: Rattus norvegicus
Category: Metabolic

Description
A triglyceride (TG, triacylglycerol, TAG, or triacylglyceride) is an ester derived from glycerol and three fatty acids. Triglycerides are the main constituents of body fat in humans and other animals, as well as vegetable fat. They are also present in the blood to enable the bidirectional transference of adipose fat and blood glucose from the liver, and are a major component of human skin oils (Wikipedia). De novo biosynthesis of triglycerides is also known as the phosphatidic acid pathway, and it is mainly associated with the liver and adipose tissue. All membrane-localized enzymes are coloured dark green in the image. First, dihydroxyacetone phosphate (or glycerone phosphate) from glycolysis is used by the cytosolic enzyme glycerol-3-phosphate dehydrogenase [NAD(+)] to synthesize sn-glycerol 3-phosphate. Second, the mitochondrial outer membrane enzyme glycerol-3-phosphate acyltransferase esterifies an acyl-group to the sn-1 position of sn-glycerol 3-phosphate to form 1-acyl-sn-glycerol 3-phosphate (lysophosphatidic acid or LPA). The next three steps are localized to the endoplasmic reticulum membrane. The enzyme 1-acyl-sn-glycerol-3-phosphate acyltransferase converts LPA into phosphatidic acid (1,2-diacyl-sn-glycerol 3-phosphate) by esterifying an acyl-group to the sn-2 position of the glycerol backbone. Next, magnesium-dependent phosphatidate phosphatase catalyzes the conversion of phosphatidic acid into diacylglycerol. Last, the enzyme diacylglycerol O-acyltransferase synthesizes triacylglycerol from diacylglycerol and a fatty acyl-CoA.

Steps
1. NADH + Dihydroxyacetone phosphate + Hydrogen Ion => NAD + Glycerol 3-phosphate; catalysed by Glycerol-3-phosphate dehydrogenase [NAD(+)], cytoplasmic (Gpd1l)
2. Glycerol 3-phosphate + cis-Vaccenoyl-CoA => Coenzyme A + LPA(18:1(11Z)/0:0); catalysed by Glycerol-3-phosphate acyltransferase 2, mitochondrial (Gpat2)
3. Transport: LPA(18:1(11Z)/0:0) [Mitochondrial Outer Membrane] => LPA(18:1(11Z)/0:0) [Endoplasmic Reticulum Membrane]
4. Oleoyl-CoA + LPA(18:1(11Z)/0:0) => Coenzyme A + PA(18:1(11Z)/18:1(9Z)); catalysed by 1-acylglycerol-3-phosphate O-acyltransferase 1
5. Water + PA(18:1(11Z)/18:1(9Z)) => DG(18:1(11Z)/18:1(9Z)/0:0) + Phosphate; catalysed by Lipin 2
6. Clupanodonoyl-CoA + DG(18:1(11Z)/18:1(9Z)/0:0) => Coenzyme A + TG(18:1(11Z)/18:1(9Z)/22:5(7Z,10Z,13Z,16Z,19Z)); catalysed by Diacylglycerol O-acyltransferase (Dgat1)

Linked pathways
Glycolysis via Dihydroxyacetone phosphate

Proteins
Glycerol-3-phosphate dehydrogenase [NAD(+)] (Gpd1l, D3ZAP9); Glycerol-3-phosphate acyltransferase 2, mitochondrial (Gpat2, D3ZI76); 1-acylglycerol-3-phosphate O-acyltransferase 1; Lipin 2; Diacylglycerol O-acyltransferase 1 (Dgat1, Q9ERM3)

Metabolites
Clupanodonoyl-CoA; Coenzyme A; DG(18:1(11Z)/18:1(9Z)/0:0); Dihydroxyacetone phosphate; Glycerol 3-phosphate; Hydrogen Ion; LPA(18:1(11Z)/0:0); NAD; NADH; Oleoyl-CoA; PA(18:1(11Z)/18:1(9Z)); Phosphate; TG(18:1(11Z)/18:1(9Z)/22:5(7Z,10Z,13Z,16Z,19Z)); Water; cis-Vaccenoyl-CoA

Pathway: De Novo Triacylglycerol Biosynthesis TG(18:1(11Z)/18:1(9Z)/22:5(7Z,10Z,13Z,16Z,19Z)) (SMP0090159, PW091179)